One subsystem of ecModel (SysBioChalmers/EnzymeConstrained_humanModels), a genome-scale metabolic model of Homo sapiens: 8210 reactions and 635 genes (part 27 of 33).

6850. Transport of 8-Dehydrocholesterol, Diffusion (reversible)
   8-Dehydrocholesterol [extracellular] → 8-Dehydrocholesterol [cytosol]

6851. Transport of 8-Dehydrocholesterol, Diffusion
   8-Dehydrocholesterol [cytosol] → 8-Dehydrocholesterol [extracellular]

6852. Transport of Acetyl-Alanine
   N-acetyl-L-alanine [cytosol] → N-acetyl-L-alanine [extracellular]

6853. Transport of Acetyl-Alanine (reversible)
   N-acetyl-L-alanine [extracellular] → N-acetyl-L-alanine [cytosol]

6854. Transport of N-Acetyl-L-Asparagine
   N-acetyl-L-asparagine [cytosol] → N-acetyl-L-asparagine [extracellular]

6855. Transport of N-Acetyl-L-Asparagine (reversible)
   N-acetyl-L-asparagine [extracellular] → N-acetyl-L-asparagine [cytosol]

6856. Transport for Beta-Hydroxy-Beta-Methylbutyrate
   beta-hydroxy-beta-methylbutyrate [cytosol] → beta-hydroxy-beta-methylbutyrate [extracellular]

6857. Transport for Beta-Hydroxy-Beta-Methylbutyrate (reversible)
   beta-hydroxy-beta-methylbutyrate [extracellular] → beta-hydroxy-beta-methylbutyrate [cytosol]

6858. Transport of 15-Hydroxy- (8Z, 11Z, 13E)-Eicosatrienoate, Active Transport
   15(S)-HETrE [cytosol] + ATP [cytosol] + H2O [cytosol] → ADP [cytosol] + H+ [cytosol] + Pi [cytosol] + 15(S)-HETrE [extracellular]

6859. Transport of 15-Hydroxy- (8Z, 11Z, 13E)-Eicosatrienoate, Active (arm)
   ATP [cytosol] + H2O [cytosol] + 15(S)-HETrE [extracellular] → pmet_CE2537ABCt [cytosol]
   Genes: SLC27A5 or SLC27A6 or SLC27A1 or SLC27A2 or SLC27A3 or SLC27A4 or ENSG00000263163

6860. Transport of 15-Hydroxy- (8Z, 11Z, 13E)-Eicosatrienoate, Active (No1)
   0.00017815 prot_Q9Y2P5 [extracellular] + pmet_CE2537ABCt [cytosol] → 15(S)-HETrE [cytosol] + ADP [cytosol] + H+ [cytosol] + Pi [cytosol]
   Genes: SLC27A5

6861. Transport of 15-Hydroxy- (8Z, 11Z, 13E)-Eicosatrienoate, Active (No2)
   0.0095785 prot_Q9Y2P4 [extracellular] + pmet_CE2537ABCt [cytosol] → 15(S)-HETrE [cytosol] + ADP [cytosol] + H+ [cytosol] + Pi [cytosol]
   Genes: SLC27A6

6862. Transport of 15-Hydroxy- (8Z, 11Z, 13E)-Eicosatrienoate, Active (No3)
   4.6296e-05 prot_Q6PCB7 [extracellular] + pmet_CE2537ABCt [cytosol] → 15(S)-HETrE [cytosol] + ADP [cytosol] + H+ [cytosol] + Pi [cytosol]
   Genes: SLC27A1

6863. Transport of 15-Hydroxy- (8Z, 11Z, 13E)-Eicosatrienoate, Active (No4)
   0.0095785 prot_O14975 [extracellular] + pmet_CE2537ABCt [cytosol] → 15(S)-HETrE [cytosol] + ADP [cytosol] + H+ [cytosol] + Pi [cytosol]
   Genes: SLC27A2

6864. Transport of 15-Hydroxy- (8Z, 11Z, 13E)-Eicosatrienoate, Active (No5)
   4.6296e-05 prot_Q5K4L6 [extracellular] + pmet_CE2537ABCt [cytosol] → 15(S)-HETrE [cytosol] + ADP [cytosol] + H+ [cytosol] + Pi [cytosol]
   Genes: SLC27A3

6865. Transport of 15-Hydroxy- (8Z, 11Z, 13E)-Eicosatrienoate, Active (No6)
   4.6296e-05 prot_Q6P1M0 [extracellular] + pmet_CE2537ABCt [cytosol] → 15(S)-HETrE [cytosol] + ADP [cytosol] + H+ [cytosol] + Pi [cytosol]
   Genes: SLC27A4

6866. Transport of Cis, Cis-11, 14-Eicosadienoyl Coenzyme A, Active Transport
   ATP [cytosol] + H2O [cytosol] + Cis,Cis-11,14-Eicosadienoic Acid [cytosol] → ADP [cytosol] + H+ [cytosol] + Pi [cytosol] + Cis,Cis-11,14-Eicosadienoic Acid [extracellular]

6867. Transport of Cis, Cis-11, 14-Eicosadienoyl Coenzyme A, Diffusion (reversible)
   Cis,Cis-11,14-Eicosadienoic Acid [extracellular] → Cis,Cis-11,14-Eicosadienoic Acid [cytosol]

6868. Transport of Cis, Cis-11, 14-Eicosadienoyl Coenzyme A, Diffusion
   Cis,Cis-11,14-Eicosadienoic Acid [cytosol] → Cis,Cis-11,14-Eicosadienoic Acid [extracellular]

6869. Transport of Androsterone Sulfate
   androsterone sulfate [cytosol] → androsterone sulfate [extracellular]

6870. Transport of Androsterone Sulfate (reversible)
   androsterone sulfate [extracellular] → androsterone sulfate [cytosol]

6871. Transport of 15(S)-HEPE, Active Transport
   15(S)-HEPE [cytosol] + ATP [cytosol] + H2O [cytosol] → ADP [cytosol] + H+ [cytosol] + Pi [cytosol] + 15(S)-HEPE [extracellular]

6872. Transport of 15(S)-HEPE, Diffusion
   15(S)-HEPE [extracellular] → 15(S)-HEPE [cytosol]

6873. Transport of 14, 15-DIHETE, Active Transport
   14,15-DiHETE [cytosol] + ATP [cytosol] + H2O [cytosol] → ADP [cytosol] + H+ [cytosol] + Pi [cytosol] + 14,15-DiHETE [extracellular]

6874. Transport of 14, 15-DIHETE, Diffusion
   14,15-DiHETE [extracellular] → 14,15-DiHETE [cytosol]

6875. Extracellular Transport of Cortisone
   cortisone [cytosol] → cortisone [extracellular]

6876. Extracellular Transport of Cortisone (reversible)
   cortisone [extracellular] → cortisone [cytosol]

6877. Intracellular Transport of Cortisone (reversible)
   cortisone [cytosol] → cortisone [endoplasmic reticulum]

6878. Intracellular Transport of Cortisone
   cortisone [endoplasmic reticulum] → cortisone [cytosol]

6879. Transport of Dodecanedioic Acid by FATP
   ATP [cytosol] + H2O [cytosol] + Dodecanedioic Acid [cytosol] → ADP [cytosol] + H+ [cytosol] + Pi [cytosol] + Dodecanedioic Acid [extracellular]

6880. Transport of Dodecanedioic Acid by Diffusion (reversible)
   Dodecanedioic Acid [extracellular] → Dodecanedioic Acid [cytosol]

6881. Transport of Dodecanedioic Acid by Diffusion
   Dodecanedioic Acid [cytosol] → Dodecanedioic Acid [extracellular]

6882. Transport of N-Formimidoyl-L-Glutamate
   N-formimino-L-glutamate [cytosol] → N-formimino-L-glutamate [extracellular]

6883. Transport of N-Formimidoyl-L-Glutamate (reversible)
   N-formimino-L-glutamate [extracellular] → N-formimino-L-glutamate [cytosol]

6884. Transport of Galactitol
   galactitol [cytosol] → galactitol [extracellular]

6885. Transport of Galactitol (reversible)
   galactitol [extracellular] → galactitol [cytosol]

6886. Transport of Hexadecanediocacid by FATP
   ATP [cytosol] + H2O [cytosol] + Hexadecanediocacid [cytosol] → ADP [cytosol] + H+ [cytosol] + Pi [cytosol] + Hexadecanediocacid [extracellular]

6887. Transport of Hexadecanediocacid by Diffusion (reversible)
   Hexadecanediocacid [extracellular] → Hexadecanediocacid [cytosol]

6888. Transport of Hexadecanediocacid by Diffusion
   Hexadecanediocacid [cytosol] → Hexadecanediocacid [extracellular]

6889. Transport of Homogentisate
   homogentisate [cytosol] → homogentisate [extracellular]

6890. Transport of Homogentisate (reversible)
   homogentisate [extracellular] → homogentisate [cytosol]

6891. Transport of Homocitrulline
   Homocitrulline [cytosol] → Homocitrulline [extracellular]

6892. Transport of Homocitrulline (reversible)
   Homocitrulline [extracellular] → Homocitrulline [cytosol]

6893. 3- (3-Hydroxyphenyl)Propionate Transport via Proton Symport, Reversible into Caco 2 Cells
   H+ [extracellular] + 3-(3-Hydroxy-Phenyl)Propionate [extracellular] → H+ [cytosol] + 3-(3-Hydroxy-Phenyl)Propionate [cytosol]

6894. 3- (3-Hydroxyphenyl)Propionate Transport via Proton Symport, Reversible into Caco 2 Cells (reversible)
   H+ [cytosol] + 3-(3-Hydroxy-Phenyl)Propionate [cytosol] → H+ [extracellular] + 3-(3-Hydroxy-Phenyl)Propionate [extracellular]

6895. Transport of L-Cysteate, Taurine Transport System
   chloride [extracellular] + 2 Na+ [extracellular] + L-cysteate [extracellular] → chloride [cytosol] + L-cysteate [cytosol] + 2 Na+ [cytosol]

6896. Transport of L-Cysteate, Diffusion
   L-cysteate [cytosol] → L-cysteate [mitochondria]

6897. Transport of L-Pipecolic Acid by Sodium Symport, Extracellular
   Na+ [cytosol] + L-pipecolate [cytosol] → Na+ [extracellular] + L-pipecolate [extracellular]

6898. Transport of L-Pipecolic Acid by Sodium Symport, Extracellular (reversible)
   Na+ [extracellular] + L-pipecolate [extracellular] → Na+ [cytosol] + L-pipecolate [cytosol]

6899. Transport of L-Pipecolic Acid by Sodium Symport, Intracellular
   Na+ [cytosol] + L-pipecolate [cytosol] → L-pipecolate [peroxisome] + Na+ [peroxisome]

6900. Transport of L-Pipecolic Acid by Sodium Symport, Intracellular (reversible)
   L-pipecolate [peroxisome] + Na+ [peroxisome] → Na+ [cytosol] + L-pipecolate [cytosol]

6901. Transport of Lathosterol, Energy Dependant
   ATP [cytosol] + H2O [cytosol] + lathosterol [cytosol] → ADP [cytosol] + H+ [cytosol] + Pi [cytosol] + lathosterol [extracellular]

6902. Transport of Lathosterol, Diffusion (reversible)
   lathosterol [extracellular] → lathosterol [cytosol]

6903. Transport of Lathosterol, Diffusion
   lathosterol [cytosol] → lathosterol [extracellular]

6904. Transport of 5Alpha-Cholest-7-En-3Beta-Ol, Endoplasmatic Reticulum
   lathosterol [cytosol] → lathosterol [endoplasmic reticulum]

6905. Transport of 5Alpha-Cholest-7-En-3Beta-Ol, Endoplasmatic Reticulum (reversible)
   lathosterol [endoplasmic reticulum] → lathosterol [cytosol]

6906. Transport of N- (Omega)-Hydroxyarginine, Diffusion
   N-(omega)-hydroxyarginine [cytosol] → N-(omega)-hydroxyarginine [extracellular]

6907. Transport of N- (Omega)-Hydroxyarginine, Diffusion (reversible)
   N-(omega)-hydroxyarginine [extracellular] → N-(omega)-hydroxyarginine [cytosol]

6908. Transport of Phenylacetate by Diffusion
   phenylacetate [cytosol] → phenylacetate [extracellular]

6909. Transport of Phenylacetate by Diffusion (reversible)
   phenylacetate [extracellular] → phenylacetate [cytosol]

6910. Transport of Erythro-5-Hydroxy-L-Lysinium, Diffusion
   L-hydroxylysine [cytosol] → L-hydroxylysine [extracellular]

6911. Transport of Erythro-5-Hydroxy-L-Lysinium, Diffusion (reversible)
   L-hydroxylysine [extracellular] → L-hydroxylysine [cytosol]

6912. Transport of O-Phospho-L-Serine, Diffusion
   3-phosphoserine [cytosol] → 3-phosphoserine [extracellular]

6913. Transport of O-Phospho-L-Serine, Diffusion (reversible)
   3-phosphoserine [extracellular] → 3-phosphoserine [cytosol]

6914. Transport of L-Saccharopinate, Intracellular
   saccharopine [cytosol] → saccharopine [mitochondria]

6915. Transport of L-Saccharopinate, Intracellular (reversible)
   saccharopine [mitochondria] → saccharopine [cytosol]

6916. Transport of L-Saccharopinate, Extracellular
   saccharopine [cytosol] → saccharopine [extracellular]

6917. Transport of L-Saccharopinate, Extracellular (reversible)
   saccharopine [extracellular] → saccharopine [cytosol]

6918. Transport of Sebacic Acid by Diffusion
   Sebacicacid [cytosol] → Sebacicacid [extracellular]

6919. Transport of Sebacic Acid by Diffusion (reversible)
   Sebacicacid [extracellular] → Sebacicacid [cytosol]

6920. Transport of Suberic Acid by Diffusion
   Suberic Acid [cytosol] → Suberic Acid [extracellular]

6921. Transport of Suberic Acid by Diffusion (reversible)
   Suberic Acid [extracellular] → Suberic Acid [cytosol]

6922. Transport of Cis-5, 8-Tetradecadienoic Acid, Active Transport
   ATP [cytosol] + H2O [cytosol] + Cia-5,8, Tetradecadienoic Acid [cytosol] → ADP [cytosol] + H+ [cytosol] + Pi [cytosol] + Cia-5,8, Tetradecadienoic Acid [extracellular]

6923. Transport of Cis-5, 8-Tetradecadienoic Acid, Diffusion (reversible)
   Cia-5,8, Tetradecadienoic Acid [extracellular] → Cia-5,8, Tetradecadienoic Acid [cytosol]

6924. Transport of Cis-5, 8-Tetradecadienoic Acid, Diffusion
   Cia-5,8, Tetradecadienoic Acid [cytosol] → Cia-5,8, Tetradecadienoic Acid [extracellular]

6925. Transport of Urocanate
   urocanate [cytosol] → urocanate [extracellular]

6926. Transport of Urocanate (reversible)
   urocanate [extracellular] → urocanate [cytosol]

6927. Transport of Acetyl Isoleucine, Intracellular
   Acetyl Isoleucine (Chemspider Id: 9964364) [mitochondria] → Acetyl Isoleucine (Chemspider Id: 9964364) [cytosol]

6928. Transport of Acetyl Isoleucine, Extracellular
   Acetyl Isoleucine (Chemspider Id: 9964364) [cytosol] → Acetyl Isoleucine (Chemspider Id: 9964364) [extracellular]

6929. Transport of Acetyl Isoleucine, Extracellular (reversible)
   Acetyl Isoleucine (Chemspider Id: 9964364) [extracellular] → Acetyl Isoleucine (Chemspider Id: 9964364) [cytosol]

6930. Transport of Acetyl Isoleucine, Intracellular (reversible)
   Acetyl Isoleucine (Chemspider Id: 9964364) [cytosol] → Acetyl Isoleucine (Chemspider Id: 9964364) [mitochondria]

6931. Transport of Acetyl Leucine, Intracellular
   N-Acetylleucine [mitochondria] → N-Acetylleucine [cytosol]

6932. Transport of Acetyl Leucine, Extracellular
   N-Acetylleucine [cytosol] → N-Acetylleucine [extracellular]

6933. Transport of Acetyl Leucine, Extracellular (reversible)
   N-Acetylleucine [extracellular] → N-Acetylleucine [cytosol]

6934. Transport of Acetyl Leucine, Intracellular (reversible)
   N-Acetylleucine [cytosol] → N-Acetylleucine [mitochondria]

6935. Transport of Acetyl Homoserine, Intracellular
   Acetylhomoserine [mitochondria] → Acetylhomoserine [cytosol]

6936. Transport of Acetyl Homoserine, Extracellular
   Acetylhomoserine [cytosol] → Acetylhomoserine [extracellular]

6937. Transport of Acetyl Homoserine, Extracellular (reversible)
   Acetylhomoserine [extracellular] → Acetylhomoserine [cytosol]

6938. Transport of Acetyl Homoserine, Intracellular (reversible)
   Acetylhomoserine [cytosol] → Acetylhomoserine [mitochondria]

6939. Transport of Phenylacetylglycine, Extracellular
   Phenylacetylglycine [cytosol] → Phenylacetylglycine [extracellular]

6940. Transport of Phenylacetylglycine, Extracellular (reversible)
   Phenylacetylglycine [extracellular] → Phenylacetylglycine [cytosol]

6941. Intracellular Transport of Lysophosphatidic Acid
   Lysophosphatidic Acid [peroxisome] → Lysophosphatidic Acid [cytosol]

6942. Intracellular Transport of Lysophosphatidic Acid (reversible)
   Lysophosphatidic Acid [cytosol] → Lysophosphatidic Acid [peroxisome]

6943. Secretion of Phenylacetylglycine
   Phenylacetylglycine [cytosol] → Phenylacetylglycine [extracellular]

6944. Secretion of P-Cresol Sulfate
   P-Cresol Sulfate [cytosol] → P-Cresol Sulfate [extracellular]

6945. Uptake of P-Cresol Sulfate
   P-Cresol Sulfate [extracellular] → P-Cresol Sulfate [cytosol]

6946. 3-Hydroxycinnamic Acid Uptake
   3-Hydroxycinnamic Acid [extracellular] → 3-Hydroxycinnamic Acid [cytosol]

6947. 3-Hydroxycinanmic Acid Secretion
   3-Hydroxycinnamic Acid [cytosol] → 3-Hydroxycinnamic Acid [extracellular]

6948. 3-Hydroxyphenylpropionic Acid Uptake
   3-Hydroxyphenylpropionic Acid (3-Hppa) [extracellular] → 3-Hydroxyphenylpropionic Acid (3-Hppa) [cytosol]

6949. 3-Hydroxyphenylpropionic Acid Secretion
   3-Hydroxyphenylpropionic Acid (3-Hppa) [cytosol] → 3-Hydroxyphenylpropionic Acid (3-Hppa) [extracellular]

6950. Transport of L-Normetanephrine
   normetanephrine [extracellular] → normetanephrine [cytosol]

6951. L-Normetanephrine Seceretion via Secretory Vesicle (ATP Driven)
   2 ATP [cytosol] + 2 H2O [cytosol] + 3 normetanephrine [cytosol] → 2 ADP [cytosol] + 2 H+ [cytosol] + 2 Pi [cytosol] + 3 normetanephrine [extracellular]

6952. Transport of L-Normetanephrine (reversible)
   normetanephrine [cytosol] → normetanephrine [extracellular]

6953. Transport of Trehalose, Reversible
   trehalose [extracellular] → trehalose [cytosol]

6954. Transport of Trehalose, Reversible (reversible)
   trehalose [cytosol] → trehalose [extracellular]

6955. Transport of 16Alpha-Hydroxyestrone
   16alpha-hydroxyestrone [cytosol] → 16alpha-hydroxyestrone [extracellular]

6956. Transport of 16Alpha-Hydroxyestrone (reversible)
   16alpha-hydroxyestrone [extracellular] → 16alpha-hydroxyestrone [cytosol]

6957. Transport of Maltotetraose, Reversible
   Maltotetraose [extracellular] → Maltotetraose [cytosol]

6958. Transport of Maltotetraose, Reversible (reversible)
   Maltotetraose [cytosol] → Maltotetraose [extracellular]

6959. Transport of 6,7-Dihydrobiopterin
   dihydrobiopterin [cytosol] → dihydrobiopterin [extracellular]

6960. Transport of 6,7-Dihydrobiopterin (reversible)
   dihydrobiopterin [extracellular] → dihydrobiopterin [cytosol]

6961. Transport of AlaArgCys, Extracellular
   H+ [extracellular] + Alanyl-Arginyl-Cysteine [extracellular] → H+ [cytosol] + Alanyl-Arginyl-Cysteine [cytosol]
   Genes: SLC15A1 or SLC15A2

6962. Transport of AlaArgCys, Extracellular (reversible)
   H+ [cytosol] + Alanyl-Arginyl-Cysteine [cytosol] → H+ [extracellular] + Alanyl-Arginyl-Cysteine [extracellular]
   Genes: SLC15A1 or SLC15A2

6963. Transport of AlaArgGly, Extracellular
   H+ [extracellular] + Alanyl-Arginyl-Glycine [extracellular] → H+ [cytosol] + Alanyl-Arginyl-Glycine [cytosol]
   Genes: SLC15A1 or SLC15A2

6964. Transport of AlaArgGly, Extracellular (reversible)
   H+ [cytosol] + Alanyl-Arginyl-Glycine [cytosol] → H+ [extracellular] + Alanyl-Arginyl-Glycine [extracellular]
   Genes: SLC15A1 or SLC15A2

6965. Transport of AlaAsnLeu, Extracellular
   H+ [extracellular] + Alanyl-Asparaginyl-Leucine [extracellular] → H+ [cytosol] + Alanyl-Asparaginyl-Leucine [cytosol]
   Genes: SLC15A1 or SLC15A2

6966. Transport of AlaAsnLeu, Extracellular (reversible)
   H+ [cytosol] + Alanyl-Asparaginyl-Leucine [cytosol] → H+ [extracellular] + Alanyl-Asparaginyl-Leucine [extracellular]
   Genes: SLC15A1 or SLC15A2

6967. Transport of AlaGlyLys, Extracellular
   H+ [extracellular] + Alanyl-Glycyl-Lysine [extracellular] → H+ [cytosol] + Alanyl-Glycyl-Lysine [cytosol]
   Genes: SLC15A1 or SLC15A2

6968. Transport of AlaGlyLys, Extracellular (reversible)
   H+ [cytosol] + Alanyl-Glycyl-Lysine [cytosol] → H+ [extracellular] + Alanyl-Glycyl-Lysine [extracellular]
   Genes: SLC15A1 or SLC15A2

6969. Transport of AlaHisAla, Extracellular
   H+ [extracellular] + Alanyl-Histidyl-Alanine [extracellular] → H+ [cytosol] + Alanyl-Histidyl-Alanine [cytosol]
   Genes: SLC15A1 or SLC15A2

6970. Transport of AlaHisAla, Extracellular (reversible)
   H+ [cytosol] + Alanyl-Histidyl-Alanine [cytosol] → H+ [extracellular] + Alanyl-Histidyl-Alanine [extracellular]
   Genes: SLC15A1 or SLC15A2

6971. Transport of AlaLysThr, Extracellular
   H+ [extracellular] + Alanyl-Lysine-Threonine [extracellular] → H+ [cytosol] + Alanyl-Lysine-Threonine [cytosol]
   Genes: SLC15A1 or SLC15A2

6972. Transport of AlaLysThr, Extracellular (reversible)
   H+ [cytosol] + Alanyl-Lysine-Threonine [cytosol] → H+ [extracellular] + Alanyl-Lysine-Threonine [extracellular]
   Genes: SLC15A1 or SLC15A2

6973. Transport of ArgAlaAla, Extracellular
   H+ [extracellular] + Arginyl-Alanyl-Alanine [extracellular] → H+ [cytosol] + Arginyl-Alanyl-Alanine [cytosol]
   Genes: SLC15A1 or SLC15A2

6974. Transport of ArgAlaAla, Extracellular (reversible)
   H+ [cytosol] + Arginyl-Alanyl-Alanine [cytosol] → H+ [extracellular] + Arginyl-Alanyl-Alanine [extracellular]
   Genes: SLC15A1 or SLC15A2

6975. Transport of ArgAlaPhe, Extracellular
   H+ [extracellular] + Arginyl-Alanine-Phenylalanine [extracellular] → H+ [cytosol] + Arginyl-Alanine-Phenylalanine [cytosol]
   Genes: SLC15A1 or SLC15A2

6976. Transport of ArgAlaPhe, Extracellular (reversible)
   H+ [cytosol] + Arginyl-Alanine-Phenylalanine [cytosol] → H+ [extracellular] + Arginyl-Alanine-Phenylalanine [extracellular]
   Genes: SLC15A1 or SLC15A2

6977. Transport of ArgAlaThr, Extracellular
   H+ [extracellular] + Arginyl-Alanyl-Threonine [extracellular] → H+ [cytosol] + Arginyl-Alanyl-Threonine [cytosol]
   Genes: SLC15A1 or SLC15A2

6978. Transport of ArgAlaThr, Extracellular (reversible)
   H+ [cytosol] + Arginyl-Alanyl-Threonine [cytosol] → H+ [extracellular] + Arginyl-Alanyl-Threonine [extracellular]
   Genes: SLC15A1 or SLC15A2

6979. Transport of ArgArg, Extracellular
   H+ [extracellular] + Arginyl-Arginine [extracellular] → H+ [cytosol] + Arginyl-Arginine [cytosol]
   Genes: SLC15A1 or SLC15A2

6980. Transport of ArgArg, Extracellular (reversible)
   H+ [cytosol] + Arginyl-Arginine [cytosol] → H+ [extracellular] + Arginyl-Arginine [extracellular]
   Genes: SLC15A1 or SLC15A2

6981. Transport of ArgArgLys, Extracellular
   H+ [extracellular] + Arginyl-Arginyl-Lysine [extracellular] → H+ [cytosol] + Arginyl-Arginyl-Lysine [cytosol]
   Genes: SLC15A1 or SLC15A2

6982. Transport of ArgArgLys, Extracellular (reversible)
   H+ [cytosol] + Arginyl-Arginyl-Lysine [cytosol] → H+ [extracellular] + Arginyl-Arginyl-Lysine [extracellular]
   Genes: SLC15A1 or SLC15A2

6983. Transport of ArgArgMet, Extracellular
   H+ [extracellular] + Arginyl-Arginyl-Metheonine [extracellular] → H+ [cytosol] + Arginyl-Arginyl-Metheonine [cytosol]
   Genes: SLC15A1 or SLC15A2

6984. Transport of ArgArgMet, Extracellular (reversible)
   H+ [cytosol] + Arginyl-Arginyl-Metheonine [cytosol] → H+ [extracellular] + Arginyl-Arginyl-Metheonine [extracellular]
   Genes: SLC15A1 or SLC15A2

6985. Transport of ArgCysGly, Extracellular
   H+ [extracellular] + Arginyl-Cystinyl-Glycine [extracellular] → H+ [cytosol] + Arginyl-Cystinyl-Glycine [cytosol]
   Genes: SLC15A1 or SLC15A2

6986. Transport of ArgCysGly, Extracellular (reversible)
   H+ [cytosol] + Arginyl-Cystinyl-Glycine [cytosol] → H+ [extracellular] + Arginyl-Cystinyl-Glycine [extracellular]
   Genes: SLC15A1 or SLC15A2

6987. Transport of ArgCysSer, Extracellular
   H+ [extracellular] + Arginyl-Cystinyl-Serine [extracellular] → H+ [cytosol] + Arginyl-Cystinyl-Serine [cytosol]
   Genes: SLC15A1 or SLC15A2

6988. Transport of ArgCysSer, Extracellular (reversible)
   H+ [cytosol] + Arginyl-Cystinyl-Serine [cytosol] → H+ [extracellular] + Arginyl-Cystinyl-Serine [extracellular]
   Genes: SLC15A1 or SLC15A2

6989. Transport of ArgGluGlu, Extracellular
   H+ [extracellular] + Arginyl-Glutamyl-Glutamate [extracellular] → H+ [cytosol] + Arginyl-Glutamyl-Glutamate [cytosol]
   Genes: SLC15A1 or SLC15A2

6990. Transport of ArgGluGlu, Extracellular (reversible)
   H+ [cytosol] + Arginyl-Glutamyl-Glutamate [cytosol] → H+ [extracellular] + Arginyl-Glutamyl-Glutamate [extracellular]
   Genes: SLC15A1 or SLC15A2

6991. Transport of ArgGluPro, Extracellular
   H+ [extracellular] + Arginyl-Glutamyl-Proline [extracellular] → H+ [cytosol] + Arginyl-Glutamyl-Proline [cytosol]
   Genes: SLC15A1 or SLC15A2

6992. Transport of ArgGluPro, Extracellular (reversible)
   H+ [cytosol] + Arginyl-Glutamyl-Proline [cytosol] → H+ [extracellular] + Arginyl-Glutamyl-Proline [extracellular]
   Genes: SLC15A1 or SLC15A2

6993. Transport of ArgGlyGly, Extracellular
   H+ [extracellular] + Arginyl-Glycyl-Glycine [extracellular] → H+ [cytosol] + Arginyl-Glycyl-Glycine [cytosol]
   Genes: SLC15A1 or SLC15A2

6994. Transport of ArgGlyGly, Extracellular (reversible)
   H+ [cytosol] + Arginyl-Glycyl-Glycine [cytosol] → H+ [extracellular] + Arginyl-Glycyl-Glycine [extracellular]
   Genes: SLC15A1 or SLC15A2

6995. Transport of ArgHisThr, Extracellular
   H+ [extracellular] + Arginyl-Histidyl-Threonine [extracellular] → H+ [cytosol] + Arginyl-Histidyl-Threonine [cytosol]
   Genes: SLC15A1 or SLC15A2

6996. Transport of ArgHisThr, Extracellular (reversible)
   H+ [cytosol] + Arginyl-Histidyl-Threonine [cytosol] → H+ [extracellular] + Arginyl-Histidyl-Threonine [extracellular]
   Genes: SLC15A1 or SLC15A2

6997. Transport of ArgLeuPhe, Extracellular
   H+ [extracellular] + Arginyl-Leucyl-Phenylalanine [extracellular] → H+ [cytosol] + Arginyl-Leucyl-Phenylalanine [cytosol]
   Genes: SLC15A1 or SLC15A2

6998. Transport of ArgLeuPhe, Extracellular (reversible)
   H+ [cytosol] + Arginyl-Leucyl-Phenylalanine [cytosol] → H+ [extracellular] + Arginyl-Leucyl-Phenylalanine [extracellular]
   Genes: SLC15A1 or SLC15A2

6999. Transport of ArgLysAsp, Extracellular
   H+ [extracellular] + Arginyl-Lysyl-Aspartate [extracellular] → H+ [cytosol] + Arginyl-Lysyl-Aspartate [cytosol]
   Genes: SLC15A1 or SLC15A2

7000. Transport of ArgLysAsp, Extracellular (reversible)
   H+ [cytosol] + Arginyl-Lysyl-Aspartate [cytosol] → H+ [extracellular] + Arginyl-Lysyl-Aspartate [extracellular]
   Genes: SLC15A1 or SLC15A2

7001. Transport of ArgPheArg, Extracellular
   H+ [extracellular] + Arginyl-Phenylalanine-Arginine [extracellular] → H+ [cytosol] + Arginyl-Phenylalanine-Arginine [cytosol]
   Genes: SLC15A1 or SLC15A2

7002. Transport of ArgPheArg, Extracellular (reversible)
   H+ [cytosol] + Arginyl-Phenylalanine-Arginine [cytosol] → H+ [extracellular] + Arginyl-Phenylalanine-Arginine [extracellular]
   Genes: SLC15A1 or SLC15A2

7003. Transport of ArgProMet, Extracellular
   H+ [extracellular] + Arginyl-Prolyl-Methionine [extracellular] → H+ [cytosol] + Arginyl-Prolyl-Methionine [cytosol]
   Genes: SLC15A1 or SLC15A2

7004. Transport of ArgProMet, Extracellular (reversible)
   H+ [cytosol] + Arginyl-Prolyl-Methionine [cytosol] → H+ [extracellular] + Arginyl-Prolyl-Methionine [extracellular]
   Genes: SLC15A1 or SLC15A2

7005. Transport of ArgProThr, Extracellular
   H+ [extracellular] + Arginyl-Prolyl-Threonine [extracellular] → H+ [cytosol] + Arginyl-Prolyl-Threonine [cytosol]
   Genes: SLC15A1 or SLC15A2

7006. Transport of ArgProThr, Extracellular (reversible)
   H+ [cytosol] + Arginyl-Prolyl-Threonine [cytosol] → H+ [extracellular] + Arginyl-Prolyl-Threonine [extracellular]
   Genes: SLC15A1 or SLC15A2

7007. Transport of ArgSerSer, Extracellular
   H+ [extracellular] + Arginyl-Seryl-Serine [extracellular] → H+ [cytosol] + Arginyl-Seryl-Serine [cytosol]
   Genes: SLC15A1 or SLC15A2

7008. Transport of ArgSerSer, Extracellular (reversible)
   H+ [cytosol] + Arginyl-Seryl-Serine [cytosol] → H+ [extracellular] + Arginyl-Seryl-Serine [extracellular]
   Genes: SLC15A1 or SLC15A2

7009. Transport of ArgtyrVal, Extracellular
   H+ [extracellular] + Argtyrval [extracellular] → H+ [cytosol] + Argtyrval [cytosol]
   Genes: SLC15A1 or SLC15A2

7010. Transport of ArgtyrVal, Extracellular (reversible)
   H+ [cytosol] + Argtyrval [cytosol] → H+ [extracellular] + Argtyrval [extracellular]
   Genes: SLC15A1 or SLC15A2

7011. Transport of ArgValCys, Extracellular
   H+ [extracellular] + Arginyl-Valyl-Cysteine [extracellular] → H+ [cytosol] + Arginyl-Valyl-Cysteine [cytosol]
   Genes: SLC15A1 or SLC15A2

7012. Transport of ArgValCys, Extracellular (reversible)
   H+ [cytosol] + Arginyl-Valyl-Cysteine [cytosol] → H+ [extracellular] + Arginyl-Valyl-Cysteine [extracellular]
   Genes: SLC15A1 or SLC15A2

7013. Transport of ArgValTrp, Extracellular
   H+ [extracellular] + Arginyl-Valyl-Tryptophan [extracellular] → H+ [cytosol] + Arginyl-Valyl-Tryptophan [cytosol]
   Genes: SLC15A1 or SLC15A2

7014. Transport of ArgValTrp, Extracellular (reversible)
   H+ [cytosol] + Arginyl-Valyl-Tryptophan [cytosol] → H+ [extracellular] + Arginyl-Valyl-Tryptophan [extracellular]
   Genes: SLC15A1 or SLC15A2

7015. Transport of AsnAsnArg, Extracellular
   H+ [extracellular] + Asparaginyl-Asparaginyl-Arginine [extracellular] → H+ [cytosol] + Asparaginyl-Asparaginyl-Arginine [cytosol]
   Genes: SLC15A1 or SLC15A2

7016. Transport of AsnAsnArg, Extracellular (reversible)
   H+ [cytosol] + Asparaginyl-Asparaginyl-Arginine [cytosol] → H+ [extracellular] + Asparaginyl-Asparaginyl-Arginine [extracellular]
   Genes: SLC15A1 or SLC15A2

7017. Transport of AsnCysCys, Extracellular
   H+ [extracellular] + Asparaginyl-Cysteinyl-Cysteine [extracellular] → H+ [cytosol] + Asparaginyl-Cysteinyl-Cysteine [cytosol]
   Genes: SLC15A1 or SLC15A2

7018. Transport of AsnCysCys, Extracellular (reversible)
   H+ [cytosol] + Asparaginyl-Cysteinyl-Cysteine [cytosol] → H+ [extracellular] + Asparaginyl-Cysteinyl-Cysteine [extracellular]
   Genes: SLC15A1 or SLC15A2

7019. Transport of AsnMetPro, Extracellular
   H+ [extracellular] + Asparaginyl-Methionyl-Proline [extracellular] → H+ [cytosol] + Asparaginyl-Methionyl-Proline [cytosol]
   Genes: SLC15A1 or SLC15A2

7020. Transport of AsnMetPro, Extracellular (reversible)
   H+ [cytosol] + Asparaginyl-Methionyl-Proline [cytosol] → H+ [extracellular] + Asparaginyl-Methionyl-Proline [extracellular]
   Genes: SLC15A1 or SLC15A2

7021. Transport of AsnPheAsp, Extracellular
   H+ [extracellular] + Asparaginyl-Phenylalanyl-Aspartate [extracellular] → H+ [cytosol] + Asparaginyl-Phenylalanyl-Aspartate [cytosol]
   Genes: SLC15A1 or SLC15A2

7022. Transport of AsnPheAsp, Extracellular (reversible)
   H+ [cytosol] + Asparaginyl-Phenylalanyl-Aspartate [cytosol] → H+ [extracellular] + Asparaginyl-Phenylalanyl-Aspartate [extracellular]
   Genes: SLC15A1 or SLC15A2

7023. Transport of AsnPheCys, Extracellular
   H+ [extracellular] + Asparaginyl-Phenylalanyl-Cysteine [extracellular] → H+ [cytosol] + Asparaginyl-Phenylalanyl-Cysteine [cytosol]
   Genes: SLC15A1 or SLC15A2

7024. Transport of AsnPheCys, Extracellular (reversible)
   H+ [cytosol] + Asparaginyl-Phenylalanyl-Cysteine [cytosol] → H+ [extracellular] + Asparaginyl-Phenylalanyl-Cysteine [extracellular]
   Genes: SLC15A1 or SLC15A2

7025. Transport of AsntyrGly, Extracellular
   H+ [extracellular] + Asparaginyl-Tyrosyl-Glycine [extracellular] → H+ [cytosol] + Asparaginyl-Tyrosyl-Glycine [cytosol]
   Genes: SLC15A1 or SLC15A2

7026. Transport of AsntyrGly, Extracellular (reversible)
   H+ [cytosol] + Asparaginyl-Tyrosyl-Glycine [cytosol] → H+ [extracellular] + Asparaginyl-Tyrosyl-Glycine [extracellular]
   Genes: SLC15A1 or SLC15A2

7027. Transport of AsntyrPhe, Extracellular
   H+ [extracellular] + Asparaginyl-Tyrosyl-Phenylalanine [extracellular] → H+ [cytosol] + Asparaginyl-Tyrosyl-Phenylalanine [cytosol]
   Genes: SLC15A1 or SLC15A2

7028. Transport of AsntyrPhe, Extracellular (reversible)
   H+ [cytosol] + Asparaginyl-Tyrosyl-Phenylalanine [cytosol] → H+ [extracellular] + Asparaginyl-Tyrosyl-Phenylalanine [extracellular]
   Genes: SLC15A1 or SLC15A2

7029. Transport of AsntyrThr, Extracellular
   H+ [extracellular] + Asparaginyl-Tyrosyl-Threonine [extracellular] → H+ [cytosol] + Asparaginyl-Tyrosyl-Threonine [cytosol]
   Genes: SLC15A1 or SLC15A2

7030. Transport of AsntyrThr, Extracellular (reversible)
   H+ [cytosol] + Asparaginyl-Tyrosyl-Threonine [cytosol] → H+ [extracellular] + Asparaginyl-Tyrosyl-Threonine [extracellular]
   Genes: SLC15A1 or SLC15A2

7031. Transport of AspAlaArg, Extracellular
   H+ [extracellular] + Asparaginyl-Alanyl-Arginine [extracellular] → H+ [cytosol] + Asparaginyl-Alanyl-Arginine [cytosol]
   Genes: SLC15A1 or SLC15A2

7032. Transport of AspAlaArg, Extracellular (reversible)
   H+ [cytosol] + Asparaginyl-Alanyl-Arginine [cytosol] → H+ [extracellular] + Asparaginyl-Alanyl-Arginine [extracellular]
   Genes: SLC15A1 or SLC15A2

7033. Transport of AspAsnGlu, Extracellular
   H+ [extracellular] + Aspartyl-Asparaginyl-Glutamate [extracellular] → H+ [cytosol] + Aspartyl-Asparaginyl-Glutamate [cytosol]
   Genes: SLC15A1 or SLC15A2

7034. Transport of AspAsnGlu, Extracellular (reversible)
   H+ [cytosol] + Aspartyl-Asparaginyl-Glutamate [cytosol] → H+ [extracellular] + Aspartyl-Asparaginyl-Glutamate [extracellular]
   Genes: SLC15A1 or SLC15A2

7035. Transport of AspGlu, Extracellular
   H+ [extracellular] + Aspartyl-Glutamate [extracellular] → H+ [cytosol] + Aspartyl-Glutamate [cytosol]
   Genes: SLC15A1 or SLC15A2

7036. Transport of AspGlu, Extracellular (reversible)
   H+ [cytosol] + Aspartyl-Glutamate [cytosol] → H+ [extracellular] + Aspartyl-Glutamate [extracellular]
   Genes: SLC15A1 or SLC15A2

7037. Transport of AspGluPro, Extracellular
   H+ [extracellular] + Aspartyl-Glutamyl-Proline [extracellular] → H+ [cytosol] + Aspartyl-Glutamyl-Proline [cytosol]
   Genes: SLC15A1 or SLC15A2

7038. Transport of AspGluPro, Extracellular (reversible)
   H+ [cytosol] + Aspartyl-Glutamyl-Proline [cytosol] → H+ [extracellular] + Aspartyl-Glutamyl-Proline [extracellular]
   Genes: SLC15A1 or SLC15A2

7039. Transport of AspGluTrp, Extracellular
   H+ [extracellular] + Aspartyl-Glutamyl-Tryptophan [extracellular] → H+ [cytosol] + Aspartyl-Glutamyl-Tryptophan [cytosol]
   Genes: SLC15A1 or SLC15A2

7040. Transport of AspGluTrp, Extracellular (reversible)
   H+ [cytosol] + Aspartyl-Glutamyl-Tryptophan [cytosol] → H+ [extracellular] + Aspartyl-Glutamyl-Tryptophan [extracellular]
   Genes: SLC15A1 or SLC15A2

7041. Transport of AspHisCys, Extracellular
   H+ [extracellular] + Aspartyl-Histidyl-Cysteine [extracellular] → H+ [cytosol] + Aspartyl-Histidyl-Cysteine [cytosol]
   Genes: SLC15A1 or SLC15A2

7042. Transport of AspHisCys, Extracellular (reversible)
   H+ [cytosol] + Aspartyl-Histidyl-Cysteine [cytosol] → H+ [extracellular] + Aspartyl-Histidyl-Cysteine [extracellular]
   Genes: SLC15A1 or SLC15A2

7043. Transport of AspHisPro, Extracellular
   H+ [extracellular] + Aspartyl-Histidyl-Proline [extracellular] → H+ [cytosol] + Aspartyl-Histidyl-Proline [cytosol]
   Genes: SLC15A1 or SLC15A2

7044. Transport of AspHisPro, Extracellular (reversible)
   H+ [cytosol] + Aspartyl-Histidyl-Proline [cytosol] → H+ [extracellular] + Aspartyl-Histidyl-Proline [extracellular]
   Genes: SLC15A1 or SLC15A2

7045. Transport of AspLysGlu, Extracellular
   H+ [extracellular] + Aspartyl-Lysyl-Glutamate [extracellular] → H+ [cytosol] + Aspartyl-Lysyl-Glutamate [cytosol]
   Genes: SLC15A1 or SLC15A2

7046. Transport of AspLysGlu, Extracellular (reversible)
   H+ [cytosol] + Aspartyl-Lysyl-Glutamate [cytosol] → H+ [extracellular] + Aspartyl-Lysyl-Glutamate [extracellular]
   Genes: SLC15A1 or SLC15A2

7047. Transport of AspLysHis, Extracellular
   H+ [extracellular] + Aspartyl-Lysyl-Histidine [extracellular] → H+ [cytosol] + Aspartyl-Lysyl-Histidine [cytosol]
   Genes: SLC15A1 or SLC15A2

7048. Transport of AspLysHis, Extracellular (reversible)
   H+ [cytosol] + Aspartyl-Lysyl-Histidine [cytosol] → H+ [extracellular] + Aspartyl-Lysyl-Histidine [extracellular]
   Genes: SLC15A1 or SLC15A2

7049. Transport of AspMetAsp, Extracellular
   H+ [extracellular] + Aspartyl-Methionyl-Aspartate [extracellular] → H+ [cytosol] + Aspartyl-Methionyl-Aspartate [cytosol]
   Genes: SLC15A1 or SLC15A2

7050. Transport of AspMetAsp, Extracellular (reversible)
   H+ [cytosol] + Aspartyl-Methionyl-Aspartate [cytosol] → H+ [extracellular] + Aspartyl-Methionyl-Aspartate [extracellular]
   Genes: SLC15A1 or SLC15A2

7051. Transport of AspProLys, Extracellular
   H+ [extracellular] + Aspartyl-Prolyl-Lysine [extracellular] → H+ [cytosol] + Aspartyl-Prolyl-Lysine [cytosol]
   Genes: SLC15A1 or SLC15A2

7052. Transport of AspProLys, Extracellular (reversible)
   H+ [cytosol] + Aspartyl-Prolyl-Lysine [cytosol] → H+ [extracellular] + Aspartyl-Prolyl-Lysine [extracellular]
   Genes: SLC15A1 or SLC15A2

7053. Transport of AspValAsn, Extracellular
   H+ [extracellular] + Aspartyl-Valyl-Asparagine [extracellular] → H+ [cytosol] + Aspartyl-Valyl-Asparagine [cytosol]
   Genes: SLC15A1 or SLC15A2

7054. Transport of AspValAsn, Extracellular (reversible)
   H+ [cytosol] + Aspartyl-Valyl-Asparagine [cytosol] → H+ [extracellular] + Aspartyl-Valyl-Asparagine [extracellular]
   Genes: SLC15A1 or SLC15A2

7055. Transport of CysAsnMet, Extracellular
   H+ [extracellular] + Cystyl-Asparaginyl-Methionine [extracellular] → H+ [cytosol] + Cystyl-Asparaginyl-Methionine [cytosol]
   Genes: SLC15A1 or SLC15A2

7056. Transport of CysAsnMet, Extracellular (reversible)
   H+ [cytosol] + Cystyl-Asparaginyl-Methionine [cytosol] → H+ [extracellular] + Cystyl-Asparaginyl-Methionine [extracellular]
   Genes: SLC15A1 or SLC15A2

7057. Transport of CysAspPhe, Extracellular
   H+ [extracellular] + Cystyl-Aspartyl-Phenylalanine [extracellular] → H+ [cytosol] + Cystyl-Aspartyl-Phenylalanine [cytosol]
   Genes: SLC15A1 or SLC15A2

7058. Transport of CysAspPhe, Extracellular (reversible)
   H+ [cytosol] + Cystyl-Aspartyl-Phenylalanine [cytosol] → H+ [extracellular] + Cystyl-Aspartyl-Phenylalanine [extracellular]
   Genes: SLC15A1 or SLC15A2

7059. Transport of CysCys, Extracellular
   H+ [extracellular] + Cystyl-Cysteine [extracellular] → H+ [cytosol] + Cystyl-Cysteine [cytosol]
   Genes: SLC15A1 or SLC15A2

7060. Transport of CysCys, Extracellular (reversible)
   H+ [cytosol] + Cystyl-Cysteine [cytosol] → H+ [extracellular] + Cystyl-Cysteine [extracellular]
   Genes: SLC15A1 or SLC15A2

7061. Transport of CysGlnMet, Extracellular
   H+ [extracellular] + Cystyl-Glutaminyl-Methionine [extracellular] → H+ [cytosol] + Cystyl-Glutaminyl-Methionine [cytosol]
   Genes: SLC15A1 or SLC15A2

7062. Transport of CysGlnMet, Extracellular (reversible)
   H+ [cytosol] + Cystyl-Glutaminyl-Methionine [cytosol] → H+ [extracellular] + Cystyl-Glutaminyl-Methionine [extracellular]
   Genes: SLC15A1 or SLC15A2

7063. Transport of CysGluHis, Extracellular
   H+ [extracellular] + Cystyl-Glutamyl-Histidine [extracellular] → H+ [cytosol] + Cystyl-Glutamyl-Histidine [cytosol]
   Genes: SLC15A1 or SLC15A2

7064. Transport of CysGluHis, Extracellular (reversible)
   H+ [cytosol] + Cystyl-Glutamyl-Histidine [cytosol] → H+ [extracellular] + Cystyl-Glutamyl-Histidine [extracellular]
   Genes: SLC15A1 or SLC15A2

7065. Transport of CysGluTrp, Extracellular
   H+ [extracellular] + Cystyl-Glutamyl-Tryptophan [extracellular] → H+ [cytosol] + Cystyl-Glutamyl-Tryptophan [cytosol]
   Genes: SLC15A1 or SLC15A2

7066. Transport of CysGluTrp, Extracellular (reversible)
   H+ [cytosol] + Cystyl-Glutamyl-Tryptophan [cytosol] → H+ [extracellular] + Cystyl-Glutamyl-Tryptophan [extracellular]
   Genes: SLC15A1 or SLC15A2

7067. Transport of CysLeuThr, Extracellular
   H+ [extracellular] + Cystyl-Leucyl-Threonine [extracellular] → H+ [cytosol] + Cystyl-Leucyl-Threonine [cytosol]
   Genes: SLC15A1 or SLC15A2

7068. Transport of CysLeuThr, Extracellular (reversible)
   H+ [cytosol] + Cystyl-Leucyl-Threonine [cytosol] → H+ [extracellular] + Cystyl-Leucyl-Threonine [extracellular]
   Genes: SLC15A1 or SLC15A2

7069. Transport of CysSerMet, Extracellular
   H+ [extracellular] + Cystyl-Seryl-Methionine [extracellular] → H+ [cytosol] + Cystyl-Seryl-Methionine [cytosol]
   Genes: SLC15A1 or SLC15A2

7070. Transport of CysSerMet, Extracellular (reversible)
   H+ [cytosol] + Cystyl-Seryl-Methionine [cytosol] → H+ [extracellular] + Cystyl-Seryl-Methionine [extracellular]
   Genes: SLC15A1 or SLC15A2

7071. Transport of CystyrAsn, Extracellular
   H+ [extracellular] + Cystyl-Tyrosyl-Asparagine [extracellular] → H+ [cytosol] + Cystyl-Tyrosyl-Asparagine [cytosol]
   Genes: SLC15A1 or SLC15A2

7072. Transport of CystyrAsn, Extracellular (reversible)
   H+ [cytosol] + Cystyl-Tyrosyl-Asparagine [cytosol] → H+ [extracellular] + Cystyl-Tyrosyl-Asparagine [extracellular]
   Genes: SLC15A1 or SLC15A2

Subsystem: Transport reactions